Peptide metabolism in Escherichia coli FRIK1985
Subsystem of AGORA2 Escherichia coli FRIK1985, a genome-scale metabolic model of Escherichia coli FRIK1985, version 2.01. It holds 18 reactions and 11 genes.

- L-alanyl-L-aspartate + H2O <=> L-alanine + L-aspartate in the cytosol. Hydrolysis of L-alanyl-L-aspartate (EC 3.4.11.23), encoded by (ECFRIK1985_RS02010 or WP_001018194.1) or ECFRIK1985_RS29230 or ECFRIK1985_RS18910 or ECFRIK1985_RS06795 or ECFRIK1985_RS02565 or (ECFRIK1985_RS30420 or ECFRIK1985_RS30425) or (WP_000133587.1 or ECFRIK1985_RS19585) or (ECFRIK1985_RS30425 or ECFRIK1985_RS29530 or ECFRIK1985_RS30420).
- L-alanyl-L-glutamine + H2O <=> L-alanine + L-glutamine in the cytosol. Hydrolysis of L-alanyl-L-glutamine (EC 3.4.11.23), encoded by (WP_001018194.1 or ECFRIK1985_RS02010) or ECFRIK1985_RS29230 or ECFRIK1985_RS18910 or ECFRIK1985_RS06795 or ECFRIK1985_RS02565 or (ECFRIK1985_RS30425 or ECFRIK1985_RS30420) or (ECFRIK1985_RS19585 or WP_000133587.1) or (ECFRIK1985_RS30425 or ECFRIK1985_RS29530 or ECFRIK1985_RS30420).
- L-alanyl-L-glutamate + H2O <=> L-alanine + L-glutamate in the cytosol. Hydrolysis of L-alanyl-L-glutamate (EC 3.4.11.23), encoded by (WP_001018194.1 or ECFRIK1985_RS02010) or ECFRIK1985_RS29230 or ECFRIK1985_RS18910 or ECFRIK1985_RS06795 or ECFRIK1985_RS02565 or (ECFRIK1985_RS30425 or ECFRIK1985_RS30420) or (ECFRIK1985_RS19585 or WP_000133587.1) or (ECFRIK1985_RS30425 or ECFRIK1985_RS29530 or ECFRIK1985_RS30420).
- L-alanylglycine + H2O <=> L-alanine + Glycine in the cytosol. Hydrolysis of L-alanylglycine (EC 3.4.11.23), encoded by (WP_001018194.1 or ECFRIK1985_RS02010) or ECFRIK1985_RS29230 or ECFRIK1985_RS18910 or ECFRIK1985_RS06795 or ECFRIK1985_RS02565 or (ECFRIK1985_RS30420 or ECFRIK1985_RS30425) or (WP_000133587.1 or ECFRIK1985_RS19585) or (ECFRIK1985_RS29530 or ECFRIK1985_RS30420 or ECFRIK1985_RS30425).
- L-alanyl-L-histidine + H2O <=> L-alanine + L-histidine in the cytosol. Hydrolysis of L-alanyl-L-histidine (EC 3.4.11.23), encoded by (WP_001018194.1 or ECFRIK1985_RS02010) or ECFRIK1985_RS29230 or ECFRIK1985_RS18910 or ECFRIK1985_RS06795 or ECFRIK1985_RS02565 or (ECFRIK1985_RS30420 or ECFRIK1985_RS30425) or (ECFRIK1985_RS19585 or WP_000133587.1) or (ECFRIK1985_RS30420 or ECFRIK1985_RS29530 or ECFRIK1985_RS30425).
- L-alanyl-L-leucine + H2O <=> L-alanine + L-leucine in the cytosol. Hydrolysis of L-alanyl-L-leucine (EC 3.4.11.23), encoded by (ECFRIK1985_RS02010 or WP_001018194.1) or ECFRIK1985_RS29230 or ECFRIK1985_RS18910 or ECFRIK1985_RS06795 or ECFRIK1985_RS02565 or (ECFRIK1985_RS30420 or ECFRIK1985_RS30425) or (ECFRIK1985_RS19585 or WP_000133587.1) or (ECFRIK1985_RS30425 or ECFRIK1985_RS29530 or ECFRIK1985_RS30420).
- L-alanyl-L-threonine + H2O <=> L-alanine + L-threonine in the cytosol. Hydrolysis of L-alanyl-L-threonine (EC 3.4.11.23), encoded by (WP_001018194.1 or ECFRIK1985_RS02010) or ECFRIK1985_RS29230 or ECFRIK1985_RS18910 or ECFRIK1985_RS06795 or ECFRIK1985_RS02565 or (ECFRIK1985_RS30420 or ECFRIK1985_RS30425) or (WP_000133587.1 or ECFRIK1985_RS19585) or (ECFRIK1985_RS30425 or ECFRIK1985_RS29530 or ECFRIK1985_RS30420).
- H2O + L-methionyl-L-alanine <=> L-alanine + L-methionine in the cytosol. Hydrolysis of L-methionyl-L-alanine (EC 3.4.11.23), encoded by (WP_001018194.1 or ECFRIK1985_RS02010) or ECFRIK1985_RS29230 or ECFRIK1985_RS18910 or ECFRIK1985_RS06795 or ECFRIK1985_RS02565 or (ECFRIK1985_RS30425 or ECFRIK1985_RS30420) or (WP_000133587.1 or ECFRIK1985_RS19585) or (ECFRIK1985_RS30420 or ECFRIK1985_RS29530 or ECFRIK1985_RS30425).
- Glycyl-L-methionine + H2O <=> Glycine + L-methionine in the cytosol. Hydrolysis of Glycyl-L-methionine (EC 3.4.11.23), encoded by (WP_001018194.1 or ECFRIK1985_RS02010) or ECFRIK1985_RS29230 or ECFRIK1985_RS18910 or ECFRIK1985_RS06795 or ECFRIK1985_RS02565 or (ECFRIK1985_RS30425 or ECFRIK1985_RS30420) or (WP_000133587.1 or ECFRIK1985_RS19585) or (ECFRIK1985_RS30420 or ECFRIK1985_RS29530 or ECFRIK1985_RS30425).
- Glycyl-L-asparagine + H2O <=> L-asparagine + Glycine in the cytosol. Hydrolysis of Glycyl-L-asparagine (EC 3.4.11.23), encoded by (ECFRIK1985_RS02010 or WP_001018194.1) or ECFRIK1985_RS29230 or ECFRIK1985_RS18910 or ECFRIK1985_RS06795 or ECFRIK1985_RS02565 or (ECFRIK1985_RS30425 or ECFRIK1985_RS30420) or (ECFRIK1985_RS19585 or WP_000133587.1) or (ECFRIK1985_RS30420 or ECFRIK1985_RS29530 or ECFRIK1985_RS30425).
- Glycyl-L-aspartate + H2O <=> L-aspartate + Glycine in the cytosol. Hydrolysis of Glycyl-L-aspartate (EC 3.4.11.23), encoded by (ECFRIK1985_RS02010 or WP_001018194.1) or ECFRIK1985_RS29230 or ECFRIK1985_RS18910 or ECFRIK1985_RS06795 or ECFRIK1985_RS02565 or (ECFRIK1985_RS30425 or ECFRIK1985_RS30420) or (ECFRIK1985_RS19585 or WP_000133587.1) or (ECFRIK1985_RS30420 or ECFRIK1985_RS29530 or ECFRIK1985_RS30425).
- Glycyl-L-glutamine + H2O <=> L-glutamine + Glycine in the cytosol. Hydrolysis of Glycyl-L-glutamine (EC 3.4.11.23), encoded by (WP_001018194.1 or ECFRIK1985_RS02010) or ECFRIK1985_RS29230 or ECFRIK1985_RS18910 or ECFRIK1985_RS06795 or ECFRIK1985_RS02565 or (ECFRIK1985_RS30420 or ECFRIK1985_RS30425) or (ECFRIK1985_RS19585 or WP_000133587.1) or (ECFRIK1985_RS30425 or ECFRIK1985_RS30420 or ECFRIK1985_RS29530).
- Glycyl-L-glutamate + H2O <=> L-glutamate + Glycine in the cytosol. Hydrolysis of Glycyl-L-glutamate (EC 3.4.11.23), encoded by (ECFRIK1985_RS02010 or WP_001018194.1) or ECFRIK1985_RS29230 or ECFRIK1985_RS18910 or ECFRIK1985_RS06795 or ECFRIK1985_RS02565 or (ECFRIK1985_RS30420 or ECFRIK1985_RS30425) or (ECFRIK1985_RS19585 or WP_000133587.1) or (ECFRIK1985_RS29530 or ECFRIK1985_RS30420 or ECFRIK1985_RS30425).
- Glycylleucine + H2O <=> Glycine + L-leucine in the cytosol. Hydrolysis of Glycylleucine (EC 3.4.11.2), encoded by (WP_001018194.1 or ECFRIK1985_RS02010) or ECFRIK1985_RS29230 or ECFRIK1985_RS18910 or ECFRIK1985_RS06795 or ECFRIK1985_RS02565 or (ECFRIK1985_RS30425 or ECFRIK1985_RS30420) or (WP_000133587.1 or ECFRIK1985_RS19585) or (ECFRIK1985_RS30425 or ECFRIK1985_RS29530 or ECFRIK1985_RS30420).
- Glycylphenylalanine + H2O <=> Glycine + L-phenylalanine in the cytosol. Hydrolysis of Glycylphenylalanine (EC 3.4.11.2), encoded by (ECFRIK1985_RS02010 or WP_001018194.1) or ECFRIK1985_RS29230 or ECFRIK1985_RS18910 or ECFRIK1985_RS06795 or ECFRIK1985_RS02565 or (ECFRIK1985_RS30425 or ECFRIK1985_RS30420) or (WP_000133587.1 or ECFRIK1985_RS19585) or (ECFRIK1985_RS30420 or ECFRIK1985_RS29530 or ECFRIK1985_RS30425).
- Glycylproline + H2O <=> Glycine + L-proline in the cytosol. Hydrolysis of Prolylglycine (EC 3.4.13.18), encoded by (WP_001018194.1 or ECFRIK1985_RS02010) or ECFRIK1985_RS29230 or ECFRIK1985_RS18910 or ECFRIK1985_RS06795 or ECFRIK1985_RS02565 or (ECFRIK1985_RS30425 or ECFRIK1985_RS30420) or (ECFRIK1985_RS19585 or WP_000133587.1) or (ECFRIK1985_RS29530 or ECFRIK1985_RS30420 or ECFRIK1985_RS30425).
- Glycyl-L-tyrosine + H2O <=> Glycine + L-tyrosine in the cytosol. Hydrolysis of Glycyl-L-tyrosine (EC 3.4.11.23), encoded by (WP_001018194.1 or ECFRIK1985_RS02010) or ECFRIK1985_RS29230 or ECFRIK1985_RS18910 or ECFRIK1985_RS06795 or ECFRIK1985_RS02565 or (ECFRIK1985_RS30420 or ECFRIK1985_RS30425) or (ECFRIK1985_RS19585 or WP_000133587.1) or (ECFRIK1985_RS29530 or ECFRIK1985_RS30420 or ECFRIK1985_RS30425).
- Gly-Cys + H2O => L-cysteine + Glycine in the cytosol. Gly-Cys aminopeptidase, encoded by (ECFRIK1985_RS02010 or WP_001018194.1) or ECFRIK1985_RS29230 or ECFRIK1985_RS18910 or ECFRIK1985_RS06795 or ECFRIK1985_RS02565 or (ECFRIK1985_RS30425 or ECFRIK1985_RS30420) or (ECFRIK1985_RS19585 or WP_000133587.1) or (ECFRIK1985_RS30425 or ECFRIK1985_RS30420 or ECFRIK1985_RS29530).